Vitamin B6 metabolism in an organism or community that the file does not name
Subsystem of 548480.3.PATRIC.KEGGprot.bhi (csbl/cdifficile_diet_interactions), a genome-scale metabolic model of an organism or community that the file does not name. It holds 8 reactions and 7 genes.
The model file names no subsystems; reactions are grouped by the subsystem or pathway that their identifiers have in BiGG, VMH, KEGG or MetaCyc, so a group may be only a fragment of its pathway.
Gene identifiers with a prefix, such as blf:BLIF_0612, appear to be sequence matches in KEGG and can belong to other species.

- Pyridoxol + NADP <-> Pyridoxal + NADPH + H+ in the cytosol. PYRIDOXINE-4-DEHYDROGENASE-RXN (EC 1.1.1.65), encoded by blf:BLIF_0612 or blf:BLIF_0294 or lcy:LC20004_06985.
- ATP + Pyridoxal <-> Pyridoxal phosphate + ADP + H+ in the cytosol. Rxnbwi-11.D (EC 2.7.1.35), encoded by blm:BLLJ_0686.
- 4-(Phosphonooxy)-threonine + H2O -> 4-Hydroxy-L-threonine + Phosphate in the cytosol. O-Phospho-4-hydroxy-L-threonine phospho-lyase (adding water) (EC 4.2.3.1), encoded by blf:BLIF_0602.
- NAD + 4-(Phosphonooxy)-threonine <-> 2-Amino-3-oxo-4-phosphonooxybutyrate + NADH + H+ in the cytosol. NAD-dependent threonine 4-phosphate dehydrogenase (EC 1.1.1.262), encoded by rhj:HZY79_12550.
- H+ + 2-Amino-3-oxo-4-phosphonooxybutyrate -> 3-Amino-2-oxopropyl phosphate + CO2 in the cytosol. rxn05116, encoded by rhj:HZY79_12550.
- ATP + Pyridoxol <-> Pyridoxine phosphate + ADP + H+ in the cytosol. 2.7.1.35 (Plastidal) (EC 2.7.1.-), encoded by blm:BLLJ_0686.
- PM + ATP <-> Pyridoxamine phosphate + ADP + H+ in the cytosol. 2.7.1.35 (Plastidal), encoded by blm:BLLJ_0686.
- 4-(Phosphonooxy)-threonine + 2-Oxoglutarate <-> 2-Oxo-3-hydroxy-4-phosphobutanoate + L-Glutamate in the cytosol. O-Phospho-4-hydroxy-L-threonine:2-oxoglutarate aminotransferase (EC 2.6.1.52), encoded by blo:BL1660.